One subsystem of AGORA2 Enterococcus faecalis SF1592, a genome-scale metabolic model of Enterococcus faecalis SF1592, version 2.01: 9 reactions and 10 genes.

reaction | equation | compartment | EC | gene rule | PMID
tRNA uracil 4-sulfurtransferase | Adenylyl-[ThiS protein] + S-sulfanylcysteine-[IscS protein] + NADPH <=> AMP + HS-[IscS protein] + NADP+ + Thiocarboxy-[ThiS protein] | cytosol | - | 1158630.3.2652_15.peg | -
thiazole phosphate synthesis | ATP + L-cysteine + 1-deoxy-D-xylulose 5-phosphate + L-tyrosine => 4-Hydroxy-benzyl alcohol + 4-Methyl-5-(2-phosphoethyl)-thiazole + L-alanine + AMP + CO2 + H2O + H+ + Diphosphate | cytosol | - | unknown genes and (UCY_RS14540 or UCY_RS16205) and unknown genes | -
thiamine-phosphate diphosphorylase | 2-Methyl-4-amino-5-hydroxymethylpyrimidine diphosphate + 4-Methyl-5-(2-phosphoethyl)-thiazole + H+ => Diphosphate + Thiamin monophosphate | cytosol | 2.5.1.3 | UCY_RS17430 | -
Thiamine-phosphate diphosphorylase | 2-Methyl-4-amino-5-hydroxymethylpyrimidine diphosphate + 4-Methyl-5-[2-(phosphonooxy)ethyl]-1,3-thiazole-2-carboxylate + 2 H+ <=> CO2 + Diphosphate + Thiamin monophosphate | cytosol | - | 1158630.3.2538_5.peg | -
Thiamin Pyrophosphokinase (Ec 2.7.6.2) | ATP + Thiamin => AMP + H+ + Thiamine diphosphate | cytosol | 2.7.6.2 | UCY_RS19105 | -
thiaminase | H2O + Thiamin => 4-Amino-5-hydroxymethyl-2-methylpyrimidine + 4-Methyl-5-(2-hydroxyethyl)-thiazole + H+ | cytosol | 3.5.99.2 | UCY_RS17385 | -
hydroxymethylpyrimidine kinase (ATP) | 4-Amino-5-hydroxymethyl-2-methylpyrimidine + ATP => 4-Amino-2-methyl-5-phosphomethylpyrimidine + ADP + H+ | cytosol | 2.7.1.49 | UCY_RS17425 | -
phosphomethylpyrimidine kinase | 4-Amino-2-methyl-5-phosphomethylpyrimidine + ATP => 2-Methyl-4-amino-5-hydroxymethylpyrimidine diphosphate + ADP | cytosol | 2.7.4.7 | 1158630.3.2537_18.peg | -
hydroxyethylthiazole kinase | 4-Methyl-5-(2-hydroxyethyl)-thiazole + ATP => 4-Methyl-5-(2-phosphoethyl)-thiazole + ADP + H+ | cytosol | 2.7.1.50 | UCY_RS17435 | -

Subsystem: Thiamine metabolism